One subsystem of 1946326.0 (lanl/friendlyNets), a genome-scale metabolic model of Chthonomonas sp. UBA2017: 10 reactions and 4 genes.
The model file names no subsystems; reactions are grouped by the subsystem or pathway that their identifiers have in BiGG, VMH, KEGG or MetaCyc, so a group may be only a fragment of its pathway.

reaction | equation | compartment | EC | gene rule | PMID
rxn41452_c0 | S-Adenosyl-L-methionine + Malonyl-acyl-carrierprotein- → S-Adenosyl-homocysteine + Malonyl-acp-methyl-ester | cytosol | 2.1.1.197 | - | -
3-oxo-glutaryl-[acp] methyl ester synthase | Malonyl-acp-methyl-ester + Malonyl-acyl-carrierprotein- ⇌ CO2 + ACP + 3-Ketoglutaryl-ACP-methyl-ester | cytosol | - | MBL8047538.1 | -
3-oxo-glutaryl-[acp] methyl ester reductase | 3-Ketoglutaryl-ACP-methyl-ester + NADPH + H+ ⇌ 3-Hydroxyglutaryl-ACP-methyl-ester + NADP | cytosol | 1.1.1.100 | MBL8049071.1 | -
RXN-11477 | 3-Hydroxyglutaryl-ACP-methyl-ester → H2O + Enoylglutaryl-ACP-methyl-esters | cytosol | 4.2.1.59 | MBL8047284.1 | -
RXN-11478 | Enoylglutaryl-ACP-methyl-esters + NADPH + H+ ⇌ Glutaryl-ACP-methyl-esters + NADP | cytosol | 1.3.1.10 | MBL8049109.1 | -
RXN-11479 | Malonyl-acyl-carrierprotein- + Glutaryl-ACP-methyl-esters → CO2 + ACP + 3-Ketopimeloyl-ACP-methyl-esters | cytosol | 2.3.1.41 | - | -
3-oxo-pimeloyl-[acp] methyl ester reductase | 3-Ketopimeloyl-ACP-methyl-esters + NADPH + H+ ⇌ NADP + 3-hydroxypimeloyl-ACP-methyl-esters | cytosol | 1.1.1.100 | MBL8049071.1 | -
RXN-11481 | 3-hydroxypimeloyl-ACP-methyl-esters → H2O + Enoylpimeloyl-ACP-methyl-esters | cytosol | 4.2.1.59 | MBL8047284.1 | -
RXN-11482 | Enoylpimeloyl-ACP-methyl-esters + NADPH + H+ ⇌ O-[S-(6-methoxycarbonylhexanoyl)pantetheine-4'-phosphoryl]-L-serine(1-) residue + NADP | cytosol | 1.3.1.10 | MBL8049109.1 | -
biotin synthase | 2 S-Adenosyl-L-methionine + L-Cysteine + Dethiobiotin → L-Alanine + 2 L-Methionine + BIOT + 2 5'-Deoxyadenosine | cytosol | 2.8.1.6 | - | -

Genes: MBL8049071.1, MBL8049109.1, MBL8047284.1, MBL8047538.1

Subsystem: biotin biosynthesis I